Aflatoxin biosynthesis in Drosophila melanogaster
Subsystem of Path2Models BMID000000141998, a genome-scale metabolic model of Drosophila melanogaster. It holds 1 reaction and 1 gene.
The model assigns no subsystems; reactions are grouped by the KEGG pathway of their KEGG reaction, so a group may be only a fragment of its pathway. Arrows are two-way because the pipeline did not curate directions.

1. Acetyl-CoA:carbon-dioxide ligase (ADP-forming), EC 6.4.1.2
   H(+) + malonyl-CoA(5-) + ADP + phosphate <=> acetyl-CoA(4-) + ATP + bicarbonate  (intracellular)
   Genes: ACC [Dmel_CG11198]